One subsystem of 28037.0 (lanl/friendlyNets), a genome-scale metabolic model of Streptococcus mitis: 52 reactions and 35 genes.
The model file names no subsystems; reactions are grouped by the subsystem or pathway that their identifiers have in BiGG, VMH, KEGG or MetaCyc, so a group may be only a fragment of its pathway.

reaction | equation | compartment | EC | gene rule | PMID
inosine:phosphate alpha-D-ribosyltransferase | Phosphate + Inosine ⇌ Ribose 1-phosphate + HYXN | cytosol | 2.4.2.1, 2.4.2.15 | WP_020900223.1 or WP_061088152.1 | -
IMP:diphosphate phospho-D-ribosyltransferase | PRPP + HYXN → IMP + PPi + H+ | cytosol | 2.4.2.8 | WP_020901135.1 | -
IMP:L-aspartate ligase (GDP-forming) | GTP + L-Aspartate + IMP → Phosphate + GDP + 2 H+ + Adenylosuccinate | cytosol | 6.3.4.4 | WP_061087402.1 | -
N6-(1,2-dicarboxyethyl)AMP AMP-lyase (fumarate-forming) | Adenylosuccinate ⇌ AMP + Fumarate | cytosol | 4.3.2.2 | WP_061087467.1 or WP_061087467.1 or WP_061088245.1 | -
1-(5'-Phosphoribosyl)-5-amino-4-(N-succinocarboxamide)-imidazole AMP-lyase | SAICAR ⇌ H+ + Fumarate + AICAR | cytosol | 4.3.2.2 | WP_061087467.1 or WP_061088245.1 | -
1-(5'-Phosphoribosyl)-5-amino-4-imidazolecarboxamide:pyrophosphate phosphoribosyltransferase | AICAR + PPi + H+ ⇌ 5-Amino-4-imidazolecarboxyamide + PRPP | cytosol | 2.4.2.7 | KK076_RS07090 | -
AMP:diphosphate phospho-D-ribosyltransferase | PRPP + Adenine → PPi + AMP + H+ | cytosol | 2.4.2.7, 2.4.2.8 | KK076_RS07090 | -
5-phosphoribosylamine:diphosphate phospho-alpha-D-ribosyltransferase (glutamate-amidating) | H2O + L-Glutamine + PRPP → 5-Phosphoribosylamine + PPi + L-Glutamate + H+ | cytosol | 2.4.2.14 | WP_061087456.1 | -
5-Phospho-D-ribosylamine:glycine ligase (ADP-forming) | ATP + Glycine + 5-Phosphoribosylamine → ADP + Phosphate + H+ + GAR | cytosol | 6.3.4.13 | WP_061087463.1 | -
10-Formyltetrahydrofolate:5'-phosphoribosylglycinamide formyltransferase | 10-Formyltetrahydrofolate + GAR ⇌ H+ + Tetrahydrofolate + N-Formyl-GAR | cytosol | 2.1.2.2 | WP_061087458.1 | -
10-Formyltetrahydrofolate:5'-phosphoribosyl-5-amino-4-imidazolecarboxamide formyltransferase | 10-Formyltetrahydrofolate + AICAR ⇌ Tetrahydrofolate + FAICAR | cytosol | 2.1.2.3 | WP_061087460.1 | -
IMP 1,2-hydrolase (decyclizing) | H2O + IMP ⇌ FAICAR | cytosol | 2.1.2.3, 3.5.4.10 | WP_061087460.1 | -
5'-Phosphoribosylformylglycinamide:L-glutamine amido-ligase (ADP-forming) | H2O + ATP + L-Glutamine + N-Formyl-GAR → ADP + Phosphate + L-Glutamate + H+ + 5'-Phosphoribosylformylglycinamidine | cytosol | 6.3.5.3 | WP_061087455.1 and WP_061087455.1 | -
2-(Formamido)-N1-(5-phosphoribosyl)acetamidine cyclo-ligase (ADP-forming) | 5'-Phosphoribosylformylglycinamidine + ATP → AIR + ADP + Phosphate + H+ | cytosol | 6.3.3.1 | WP_061087457.1 | -
5-amino-1-(5-phospho-D-ribosyl)imidazole:carbon-dioxide ligase (ADP-forming) | ATP + H2CO3 + AIR → ADP + Phosphate + H+ + 5-phosphoribosyl-5-carboxyaminoimidazole | cytosol | 6.3.4.18 | WP_061087465.1 | -
5-carboxyamino-1-(5-phospho-D-ribosyl)imidazole carboxymutase | 5-phosphoribosyl-5-carboxyaminoimidazole ⇌ 5'-Phosphoribosyl-4-carboxy-5-aminoimidazole | cytosol | 5.4.99.18 | WP_061087464.1 | -
1-(5-Phosphoribosyl)-5-amino-4-carboxyimidazole:L-aspartate ligase (ADP-forming) | 5'-Phosphoribosyl-4-carboxy-5-aminoimidazole + ATP + L-Aspartate → SAICAR + ADP + Phosphate + H+ | cytosol | 6.3.2.6 | WP_061087454.1 | -
GMP:diphosphate 5-phospho-alpha-D-ribosyltransferase | PRPP + Guanine → PPi + H+ + GMP | cytosol | 2.4.2.22, 2.4.2.7, 2.4.2.8 | WP_020901135.1 | -
inosine-5'-phosphate:NADP+ oxidoreductase (aminating) | GMP + NADPH + 2 H+ → NADP + NH3 + IMP | cytosol | 1.6.6.8, 1.7.1.7 | WP_061087917.1 | -
IMP:NAD+ oxidoreductase | H2O + NAD + IMP ⇌ NADH + H+ + XMP | cytosol | 1.1.1.205 | WP_061088586.1 | -
Xanthosine-5'-phosphate:L-glutamine amido-ligase (AMP-forming) | H2O + ATP + L-Glutamine + XMP → PPi + AMP + L-Glutamate + 3 H+ + GMP | cytosol | 6.3.5.2 | WP_000065712.1 or WP_000065712.1 | -
ATP:GMP phosphotransferase | ATP + H+ + GMP ⇌ ADP + GDP | cytosol | 2.7.4.8 | gmk | -
XMP:pyrophosphate phosphoribosyltransferase | PRPP + XAN → PPi + H+ + XMP | cytosol | 2.4.2.22, 2.4.2.8 | WP_000770427.1 | -
Deoxyinosine:orthophosphate ribosyltransferase | Deoxyinosine + Phosphate ⇌ HYXN + deoxyribose-1-phosphate | cytosol | 2.4.2.1, 2.4.2.4 | WP_020900223.1 or WP_061088152.1 | -
Deoxyadenosine:orthophosphate ribosyltransferase | Deoxyadenosine + Phosphate ⇌ Adenine + deoxyribose-1-phosphate | cytosol | 2.4.2.1 | WP_020900223.1 or WP_061088152.1 | -
Adenosine:phosphate alpha-D-ribosyltransferase | Adenosine + Phosphate ⇌ Adenine + Ribose 1-phosphate | cytosol | 2.4.2.1 | WP_020900223.1 or WP_061088152.1 | -
guanosine:phosphate alpha-D-ribosyltransferase | Guanosine + Phosphate ⇌ Guanine + Ribose 1-phosphate | cytosol | 2.4.2.1, 2.4.2.15 | WP_020900223.1 or WP_061088152.1 | -
Deoxyguanosine:orthophosphate ribosyltransferase | Deoxyguanosine + Phosphate ⇌ Guanine + deoxyribose-1-phosphate | cytosol | 2.4.2.1, 2.4.2.4 | WP_020900223.1 or WP_061088152.1 | -
Xanthosine:orthophosphate ribosyltransferase | Xanthosine + Phosphate ⇌ XAN + Ribose 1-phosphate | cytosol | 2.4.2.-, 2.4.2.1 | WP_020900223.1 or WP_061088152.1 | -
XTP pyrophosphohydrolase | XTP + H2O → XMP + PPi + 2 H+ | cytosol | 3.6.1.-, 3.6.1.19, 3.6.1.66 | WP_000182419.1 | -
guanosine-3',5'-bis(diphosphate) 3'-diphosphohydrolase | Guanosine 3',5'-bis(diphosphate) + H2O → GDP + PPi | cytosol | 3.1.7.2 | WP_061087720.1 | -
ATP:AMP phosphotransferase | ATP + AMP + H+ ⇌ 2 ADP | cytosol | 2.7.4.3 | KK076_RS08470 | -
2'-Deoxyguanosine 5'-triphosphate:oxydized-thioredoxin 2'-oxidoreductase | GTP + trdrd → H2O + dGTP + trdox | cytosol | 1.17.4.2 | WP_061088651.1 | -
dGTP:pyruvate 2-O-phosphotransferase | dGTP + Pyruvate ⇌ dGDP + Phosphoenolpyruvate + H+ | cytosol | 2.7.1.40 | WP_061088094.1 | -
dATP:pyruvate 2-O-phosphotransferase | Pyruvate + dATP ⇌ Phosphoenolpyruvate + H+ + dADP | cytosol | 2.7.1.40 | WP_061088094.1 | -
ATP:dAMP phosphotransferase | dAMP + ATP + H+ ⇌ ADP + dADP | cytosol | 2.7.4.11, 2.7.4.3 | KK076_RS08470 | -
ATP:dADP phosphotransferase | ATP + dADP ⇌ ADP + dATP | cytosol | 2.7.4.6 | WP_061088460.1 | -
ATP:(d)GMP phosphotransferase | dGMP + ATP + H+ ⇌ ADP + dGDP | cytosol | 2.7.4.12, 2.7.4.8 | gmk | -
ATP:dGDP phosphotransferase | ATP + dGDP ⇌ ADP + dGTP | cytosol | 2.7.4.6 | WP_061088460.1 | -
ATP:GDP phosphotransferase | ATP + GDP ⇌ ADP + GTP | cytosol | 2.7.4.6 | WP_061088460.1 | -
ATP:IDP phosphotransferase | ATP + IDP ⇌ ADP + ITP | cytosol | 2.7.4.6 | WP_061088460.1 | -
Inosine 5'-triphosphate pyrophosphohydrolase | ITP + H2O → PPi + 2 H+ + IMP | cytosol | 3.6.1.-, 3.6.1.19, 3.6.1.8 | WP_000182419.1 | -
ADPribose ribophosphohydrolase | ADPribose + H2O → AMP + 2 H+ + ribose-5-phosphate | cytosol | 3.6.1.-, 3.6.1.13, 3.6.1.21 | WP_033680471.1 | -
2'-Deoxyadenosine 5'-diphosphate:oxidized-thioredoxin 2'-oxidoreductase | ADP + trdrd → H2O + dADP + trdox | cytosol | 1.17.4.1 | nrdF and WP_061088500.1 and WP_061088074.1 | -
GTP:pyruvate 2-O-phosphotransferase | Pyruvate + GTP → GDP + Phosphoenolpyruvate + H+ | cytosol | 2.7.1.40 | WP_061088094.1 | -
ATP:GTP 3'-diphosphotransferase | ATP + GTP → Guanosine 5'-triphosphate,3'-diphosphate + AMP + 2 H+ | cytosol | 2.7.6.5 | WP_061087720.1 or WP_000171685.1 | -
ATP diphosphate-lyase (cyclizing; 3',5'-cyclic-AMP-forming) | ATP → cAMP + PPi + H+ | cytosol | 4.6.1.1 | WP_061087946.1 | -
GTP phosphohydrolase (vesicle-releasing) | H2O + GTP → Phosphate + GDP + H+ | cytosol | 3.6.1.15, 3.6.1.5, 3.6.5.1 | WP_061087568.1 | -
2'-Deoxyguanosine 5'-diphosphate:oxidized-thioredoxin 2'-oxidoreductase | GDP + trdrd → H2O + dGDP + trdox | cytosol | 1.17.4.1 | (nrdF and WP_061088500.1 and WP_061088074.1) or trxA | -
2'-Deoxyinosine-5'-triphosphate pyrophosphohydrolase | dITP + H2O → dIMP + PPi + 2 H+ | cytosol | 3.6.1.-, 3.6.1.19 | WP_000182419.1 | -
2'-Deoxyadenosine 5'-triphosphate:oxydized-thioredoxin 2'-oxidoreductase | ATP + trdrd → H2O + dATP + trdox | cytosol | 1.17.4.2 | WP_061088651.1 | -
rxn04457 | 5-Hydroxy-2-oxo-4-ureido-2,5-dihydro-1H-imidazole-5-carboxylate → (R)-Allantoin + CO2 | cytosol | - | - | -

Genes: WP_020901135.1, WP_020900223.1, WP_061088152.1, WP_061087467.1, WP_061088245.1, KK076_RS07090, WP_000182419.1, WP_061087720.1, WP_061087917.1, KK076_RS08470, WP_061088094.1, WP_000065712.1, WP_061088651.1, WP_061087456.1, WP_061088460.1, WP_061087402.1, gmk, WP_061087454.1, WP_000770427.1, WP_061087460.1, WP_061087464.1, WP_033680471.1, WP_061087463.1, nrdF, WP_061088500.1, WP_061088074.1, WP_000171685.1, WP_061087946.1, WP_061087457.1, WP_061088586.1, WP_061087568.1, WP_061087455.1, trxA, WP_061087465.1, WP_061087458.1

Subsystem: Purine metabolism